De Novo Triacylglycerol Biosynthesis TG(14:1(9Z)/24:1(15Z)/22:5(7Z,10Z,13Z,16Z,19Z)) (SMP0020937, PW021812)

Organism: Homo sapiens
Category: Metabolite Pathway / Metabolic

Summary
A triglyceride (TG, triacylglycerol, TAG, or triacylglyceride) is an ester derived from glycerol and three fatty acids. Triglycerides are the main constituents of body fat in humans and other animals, as well as vegetable fat. They are also present in the blood to enable the bidirectional transference of adipose fat and blood glucose from the liver, and are a major component of human skin oils. (Wikipedia) De novo biosynthesis of triglycerides is also known as the phosphatidic acid pathway, and it is mainly associated with the liver and adipose tissue. All membrane-localized enzymes are coloured dark green in the image. First, dihydroxyacetone phosphate (or glycerone phosphate) from glycolysis is used by the cytosolic enzyme glycerol-3-phosphate dehydrogenase [NAD(+)] to synthesize sn-glycerol 3-phosphate. Second, the mitochondrial outer membrane enzyme glycerol-3-phosphate acyltransferase esterifies an acyl-group to the sn-1 position of sn-glycerol 3-phosphate to form 1-acyl-sn-glycerol 3-phosphate (lysophosphatidic acid or LPA). The next three steps are localized to the endoplasmic reticulum membrane. The enzyme 1-acyl-sn-glycerol-3-phosphate acyltransferase converts LPA into phosphatidic acid (1,2-diacyl-sn-glycerol 3-phosphate) by esterifying an acyl-group to the sn-2 position of the glycerol backbone. Next, magnesium-dependent phosphatidate phosphatase catalyzes the conversion of phosphatidic acid into diacylglycerol. Last, the enzyme diacylglycerol O-acyltransferase synthesizes triacylglycerol from diacylglycerol and a fatty acyl-CoA.

Reactions
1. NADH + Dihydroxyacetone phosphate + Hydrogen Ion => NAD + Glycerol 3-phosphate; enzyme: Glycerol-3-phosphate dehydrogenase [NAD(+)], cytoplasmic (GPD1)
2. Myristoleoyl-CoA + Glycerol 3-phosphate => Coenzyme A + LPA(14:1(9Z)/0:0); enzyme: Glycerol-3-phosphate acyltransferase 1, mitochondrial (GPAM)
3. Nervonoyl-CoA + LPA(14:1(9Z)/0:0) => Coenzyme A + PA(14:1(9Z)/24:1(15Z)); enzyme: 1-acyl-sn-glycerol-3-phosphate acyltransferase alpha (AGPAT1)
4. Water + PA(14:1(9Z)/24:1(15Z)) => DG(14:1(9Z)/24:1(15Z)/0:0) + Phosphate; enzyme: Phosphatidate phosphatase LPIN1 (LPIN1)
5. Clupanodonoyl-CoA + DG(14:1(9Z)/24:1(15Z)/0:0) => Coenzyme A + TG(14:1(9Z)/24:1(15Z)/22:5(7Z,10Z,13Z,16Z,19Z)); enzyme: Diacylglycerol O-acyltransferase 1 (DGAT1)

Linked pathways
Glycolysis via Dihydroxyacetone phosphate

Proteins
Glycerol-3-phosphate acyltransferase 1, mitochondrial (GPAM, Q9HCL2); Glycerol-3-phosphate dehydrogenase [NAD(+)], cytoplasmic (GPD1, P21695); 1-acyl-sn-glycerol-3-phosphate acyltransferase alpha (AGPAT1, Q99943); Diacylglycerol O-acyltransferase 1 (DGAT1, O75907); Phosphatidate phosphatase LPIN1 (LPIN1, Q14693)

Metabolites
Clupanodonoyl-CoA; Coenzyme A; DG(14:1(9Z)/24:1(15Z)/0:0); Dihydroxyacetone phosphate; Glycerol 3-phosphate; Hydrogen Ion; LPA(14:1(9Z)/0:0); Myristoleoyl-CoA; NAD; NADH; Nervonoyl-CoA; PA(14:1(9Z)/24:1(15Z)); Phosphate; TG(14:1(9Z)/24:1(15Z)/22:5(7Z,10Z,13Z,16Z,19Z)); Water

References
PMID 18238778, PMID 21873652, PMID 16214399, PMID 8944226, PMID 24549054, PMID 7772607, PMID 14702039, PMID 17974005